Geraniol degradation in Mycobacterium leprae (strain Br4923)
Subsystem of Path2Models BMID000000141453, a genome-scale metabolic model of Mycobacterium leprae (strain Br4923). It holds 3 reactions and 10 genes.
The model assigns no subsystems; reactions are grouped by the KEGG pathway of their KEGG reaction, so a group may be only a fragment of its pathway. Arrows are two-way because the pipeline did not curate directions.

- H(+) + NADH(2-) + 5-methyl-3-oxo-4-hexenoyl-CoA ⇌ 3-hydroxy-5-methylhex-4-enoyl-CoA + NAD(+) in the intracellular. 3-hydroxy-5-methylhex-4-enoyl-CoA:NAD+ oxidoreductase (EC 1.1.1.35), encoded by MLBr_02161.
- H2O + (2E)-5-methylhexa-2,4-dienoyl-CoA ⇌ 3-hydroxy-5-methylhex-4-enoyl-CoA in the intracellular. 3-hydroxy-5-methylhex-4-enoyl-CoA hydro-lyase (EC 4.2.1.-, 4.2.1.17), encoded by MLBr_00120 or MLBr_01241 or MLBr_01724 or MLBr_02118 or MLBr_02161 or MLBr_02401 or MLBr_02402.
- FADH2 + (2E)-5-methylhexa-2,4-dienoyl-CoA ⇌ 5-methylhex-4-enoyl-CoA + FAD in the intracellular. R08092 (EC 1.3.99.-), encoded by MLBr_00661 or MLBr_00737 or MLBr_02563.